# Nitrogen cycle - Lactiplantibacillus plantarum JDM1
KEGG pathway lpj01310
Organism: Lactiplantibacillus plantarum JDM1 (Prokaryotes > Bacteria > Bacilli > Lactiplantibacillus)
Projected from a reference pathway through KEGG orthologs, so not all of it need apply to this organism.
Class: Pathway map

This map is essentially the same as map00910 Nitrogen metabolism, but an emphasis here is how chemical compounds are transformed as a biogeochemical cycle and how different microorganisms are involved in specific transformation processes represented by KEGG module M numbers. They include: nitrogen fixation of converting atmospheric nitrogen to ammonia by diazotrophs, such as Rhizobium and Klebsiella, nitrification or oxidation of ammonia to nitrite and nitrate by denitrifying bacteria, such as Nitrosospira, denitrification or reduction of nitrate ultimately to molecular nitrogen by denitrifying bacteria, such as Pseudomonas, dissimilatory nitrate reduction from nitrate to ammonia by many bacteria including Enterobacteria, and annamox or anaerobic ammonium oxidation for conversion of nitrite and ammonium ion directly to molecular nitrogen by certain Planctomycetota. In the nitrogen cycle, eukaryotes are involved only in the energy-consuming assimilatory nitrate reduction. More details of organism groups responsible for each transformation step can be viewed from Taxonomy mapping.

Dissimilatory nitrate reduction, nitrate => ammonia (module M00530, partly present)
Step 1: Nitrate => Nitrite. Nitrite + Acceptor + H2O <=> Nitrate + Reduced acceptor (R00798, EC 1.7.99.-). Catalysed by nitrate reductase / nitrite oxidoreductase, alpha subunit: narG (JDM1_1253); nitrate reductase / nitrite oxidoreductase, beta subunit: narH (JDM1_1254); nitrate reductase gamma subunit: narI (JDM1_1256). Alternatively: Nitrate + Hydroquinone <=> Nitrite + Quinone + H2O (R09497, EC 1.7.5.1). Catalysed by nitrate reductase / nitrite oxidoreductase, alpha subunit: narG; nitrate reductase / nitrite oxidoreductase, beta subunit: narH; nitrate reductase gamma subunit: narI.
Step 2: Nitrite => Ammonia. Reaction R00787 or R05712. No gene is listed for this step.
